ecoli_k12_genome (kshitijtandon/fisabio-gapseq-workshop): 4-hydroxyacetophenone degradation
Organism: an organism or community that the file does not name
4 reactions and 8 genes.

- H2O + NAD + 4-Hydroxymuconic semialdehyde → 2 H+ + NADH + Maleylacetate in the cytosol. 4-Hydroxymuconic-semialdehyde:NAD+ oxidoreductase (EC 1.2.1.61), encoded by NP_414846.1 or NP_415816.1 or NP_415903.4 or NP_415933.1 or NP_415961.1 or NP_416042.2 or NP_417147.1 or NP_418045.4.
- H+ + NADH + Maleylacetate → NAD + 3-Oxoadipate in the cytosol. 3-oxoadipate:NAD+ oxidoreductase (EC 1.3.1.32), encoded by NP_414846.1 or NP_415816.1 or NP_415903.4 or NP_415933.1 or NP_415961.1 or NP_416042.2 or NP_417147.1 or NP_418045.4.
- H+ + NADPH + Maleylacetate → NADP + 3-Oxoadipate in the cytosol. 3-oxoadipate:NADP+ oxidoreductase (EC 1.3.1.32), encoded by NP_414846.1 or NP_415816.1 or NP_415903.4 or NP_415933.1 or NP_415961.1 or NP_416042.2 or NP_417147.1 or NP_418045.4.
- H+ + NADH + 5-Methylmaleylacetate → NAD + 2-Methyl-3-oxoadipate in the cytosol. maleylacetate reductase (EC 1.3.1.32), encoded by NP_414846.1 or NP_415816.1 or NP_415903.4 or NP_415933.1 or NP_415961.1 or NP_416042.2 or NP_417147.1 or NP_418045.4.